One subsystem of AGORA2 Enterococcus faecium E1623, a genome-scale metabolic model of Enterococcus faecium E1623, version 2.01: 13 reactions and 16 genes.

1. 5-deoxyadenosine nuclosidase
   5-Deoxyadenosine + H2O -> 5-deoxyribose + Adenine  (cytosol)

2. Agmantine deiminase, EC 3.5.3.12
   agmatinium(2+) + H2O -> N-Carbamoylputrescine + Ammonium  (cytosol)
   Genes: OIO_RS17455 or OIO_RS17465

3. Arginine deiminase, EC 3.5.3.6
   L-arginine + H2O -> L-citrulline + Ammonium  (cytosol)
   Genes: OIO_RS08535

4. Carbamate kinase, EC 2.7.2.2
   ATP + CO2 + Ammonium <-> ADP + Carbamoyl phosphate + 2 H+  (cytosol)
   Genes: OIO_RS17460 or OIO_RS08545

5. L-Erythro-4-Hydroxyglutamate:2-Oxoglutarate Aminotransferase, EC 2.6.1.1
   2-Oxoglutarate + erythro-4-hydroxy-L-glutamate(1-) -> 4-hydroxy-2-oxoglutarate(2-) + L-glutamate  (cytosol)
   Genes: OIO_RS07625 or OIO_RS06935 or OIO_RS19510

6. 2-dehydro-3-deoxy-phosphogluconate aldolase, EC 4.1.2.14
   4-hydroxy-2-oxoglutarate(2-) <-> glyoxylate + Pyruvate  (cytosol)
   Genes: OIO_RS11535 and (OIO_RS14210 or OIO_RS11535)

7. glutamate 5-kinase, EC 2.7.2.11
   ATP + L-glutamate -> ADP + L-Glutamate 5-phosphate  (cytosol)
   Genes: 1138906.3.2329.peg

8. Glutamate-5-semialdehyde dehydrogenase, reversible, EC 1.2.1.41
   L-Glutamate 5-phosphate + H+ + NADPH <-> L-Glutamate 5-semialdehyde + NADP+ + phosphate  (cytosol)
   Genes: 1138906.3.2330.peg

9. ornithine transacetylase, EC 2.3.1.35
   N(2)-acetyl-L-ornithine + L-glutamate <-> N-acetyl-L-glutamate(2-) + Ornithine  (cytosol)
   Genes: 1138906.3.175_17.peg

10. ornithine cyclodeaminase, EC 4.3.1.12
   Ornithine -> Ammonium + L-proline  (cytosol)
   Genes: 1138906.3.154.peg

11. L-ProlineNADP+ 5-oxidoreductase, EC 1.5.1.2
   NADP+ + L-proline <-> 1-Pyrroline-5-carboxylate + 2 H+ + NADPH  (cytosol)
   Genes: OIO_RS17725

12. L-ProlineNAD+ 5-Oxidoreductase, EC 1.5.1.2, 1.5.99.8
   NAD+ + L-proline -> 1-Pyrroline-5-carboxylate + 2 H+ + NADH  (cytosol)
   Genes: OIO_RS17725

13. methylthioadenosine nucleosidase, EC 3.2.2.16
   5-Methylthioadenosine + H2O -> 5-Methylthio-D-ribose + Adenine  (cytosol)
   Genes: OIO_RS19450 and OIO_RS19450

Subsystem: Arginine and proline metabolism